L-arginine biosynthesis II (acetyl cycle) in an organism or community that the file does not name
Subsystem of P_copri_DSM18205 (cumbof/muODE), a genome-scale metabolic model of an organism or community that the file does not name. It holds 9 reactions and 9 genes.

- H2O + 2 ATP + L-Glutamine + H2CO3 -> Phosphate + 2 H+ + 2 ADP + L-Glutamate + Carbamoylphosphate in the cytosol. hydrogen-carbonate:L-glutamine amido-ligase (ADP-forming, carbamate-phosphorylating) (EC 6.3.5.5), encoded by NZ_GG662014_1_816 and NZ_GG662014_1_817.
- L-Glutamate + Acetyl-CoA -> H+ + CoA + N-Acetyl-L-glutamate in the cytosol. Acetyl-CoA:L-glutamate N-acetyltransferase (EC 2.3.1.1), encoded by NZ_GG662011_1_66.
- ATP + N-Acetyl-L-glutamate <-> ADP + n-acetylglutamyl-phosphate in the cytosol. ATP:N-acetyl-L-glutamate 5-phosphotransferase (EC 2.7.2.8), encoded by NZ_GG662014_1_512.
- Phosphate + NADP + 2-Acetamido-5-oxopentanoate <-> H+ + NADPH + n-acetylglutamyl-phosphate in the cytosol. N-acetyl-L-glutamate-5-semialdehyde:NADP+ 5-oxidoreductase (phosphrylating) (EC 1.2.1.38), encoded by NZ_GG662014_1_508.
- 2-Oxoglutarate + N-Acetylornithine <-> L-Glutamate + 2-Acetamido-5-oxopentanoate in the cytosol. N2-Acetyl-L-ornithine:2-oxoglutarate aminotransferase (EC 2.6.1.11), encoded by NZ_GG662007_1_98 or NZ_GG662014_1_513.
- Carbamoylphosphate + Ornithine -> Phosphate + H+ + Citrulline in the cytosol. Carbamoyl-phosphate:L-ornithine carbamoyltransferase (EC 2.1.3.3), encoded by NZ_GG662007_1_551.
- ATP + L-Aspartate + Citrulline -> PPi + 2 H+ + AMP + L-Argininosuccinate in the cytosol. L-Citrulline:L-aspartate ligase (AMP-forming) (EC 6.3.4.5), encoded by NZ_GG662014_1_501.
- L-Argininosuccinate <-> Fumarate + L-Arginine in the cytosol. 2-(Nomega-L-arginino)succinate arginine-lyase (fumarate-forming) (EC 4.3.2.1), encoded by NZ_GG662011_1_66.
- 2 ATP + H2CO3 + NH3 -> Phosphate + 2 H+ + 2 ADP + Carbamoylphosphate in the cytosol. rxn07456 (EC 6.3.5.5), encoded by NZ_GG662014_1_816 and NZ_GG662014_1_817.

Genes: NZ_GG662011_1_66, NZ_GG662014_1_816, NZ_GG662014_1_817, NZ_GG662007_1_551, NZ_GG662014_1_501, NZ_GG662007_1_98, NZ_GG662014_1_513, NZ_GG662014_1_512, NZ_GG662014_1_508